# Cardiolipin Biosynthesis CL(10:0/a-13:0/19:0/20:0) (SMP0179286)

Organism: Homo sapiens
Category: Metabolite Pathway / Metabolic

## Description
Cardiolipin (CL) is an important component of the inner mitochondrial membrane where it constitutes about 20% of the total lipid composition. It is essential for the optimal function of numerous enzymes that are involved in mitochondrial energy metabolism (Wikipedia). Cardiolipin biosynthesis occurs mainly in the mitochondria, but there also exists an alternative synthesis route for CDP-diacylglycerol that takes place in the endoplasmic reticulum. This second route may supplement this pathway. All membrane-localized enzymes are coloured dark green in the image. First, dihydroxyacetone phosphate (or glycerone phosphate) from glycolysis is used by the cytosolic enzyme glycerol-3-phosphate dehydrogenase [NAD(+)] to synthesize sn-glycerol 3-phosphate. Second, the mitochondrial outer membrane enzyme glycerol-3-phosphate acyltransferase esterifies an acyl-group to the sn-1 position of sn-glycerol 3-phosphate to form 1-acyl-sn-glycerol 3-phosphate (lysophosphatidic acid or LPA). Third, the enzyme 1-acyl-sn-glycerol-3-phosphate acyltransferase converts LPA into phosphatidic acid (PA or 1,2-diacyl-sn-glycerol 3-phosphate) by esterifying an acyl-group to the sn-2 position of the glycerol backbone. PA is then transferred to the inner mitochondrial membrane to continue cardiolipin synthesis. Fourth, magnesium-dependent phosphatidate cytidylyltransferase catalyzes the conversion of PA into CDP-diacylglycerol. Fifth, CDP-diacylglycerol--glycerol-3-phosphate 3-phosphatidyltransferase synthesizes phosphatidylglycerophosphate (PGP). Sixth, phosphatidylglycerophosphatase and protein-tyrosine phosphatase dephosphorylates PGP to form phosphatidylglycerol (PG). Last, cardiolipin synthase catalyzes the synthesis of cardiolipin by transferring a phosphatidyl group from a second CDP-diacylglycerol to PG. It requires a divalent metal cation cofactor.

## References
PMID 16678169, PMID 21173190, PMID 22409430, PMID 16460752, PMID 24549054, PMID 7772607, PMID 14702039, PMID 17974005